lb-wt_stationary_phaseContext_Model (extrevaro/e-merlin): Aromatic Compounds Degradation, B Ketoadipate pathway
Organism: Pseudomonas putida KT2440
20 reactions and 21 genes.
The model file names no subsystems; reactions are grouped by the subsystem or pathway that their identifiers have in BiGG, VMH, KEGG or MetaCyc, so a group may be only a fragment of its pathway.

1. 1,2-dihydrodihydroxybenzoate dehydrogenase, EC 1.3.1.25
   Cis-1,2-Dihydroxycyclohexa-3,5-diene-1-carboxylate + NAD+ => CO2 + Catechol + NADH  (cytosol)
   Genes: PP_3164 or pWW0_099

2. Catechol 1,2-dioxygenase;, EC 1.13.11.1
   Catechol + O2 => Cis,cis-Muconate + 2 H+  (cytosol)
   Genes: PP_3166 or PP_3713

3. Muconate cycloisomerase, EC 5.5.1.1
   Cis,cis-Muconate + H+ <=> Mucolactone  (cytosol)
   Genes: PP_3715

4. Mucolactone isomerase, EC 5.3.3.4
   Mucolactone <=> 5-Oxo-4,5-dihydrofuran-2-acetate  (cytosol)
   Genes: PP_3714

5. 3-oxoadipate enol-lactone hydrolase, EC 3.1.1.24
   5-Oxo-4,5-dihydrofuran-2-acetate + H2O => 3-Oxoadipate + H+  (cytosol)
   Genes: PP_1380

6. 3-oxoadipate CoA-transferase, EC 2.8.3.6
   3-Oxoadipate + Succinyl-CoA => 3-Oxoadipyl-CoA + Succinate  (cytosol)
   Genes: PP_3951 and PP_3952

7. Feruloyl coenzyme A synthetase  AMP forming, EC 6.2.1.12
   3,4-Dihydroxy-trans-cinnamate + ATP C10H12N5O13P3 + CoA => AMP C10H12N5O7P + Caffeoyl-CoA + Diphosphate  (cytosol)
   Genes: PP_3356

8. Enoyl CoA hydratasealdolase
   Caffeoyl-CoA + H2O => 3,4-dihydroxybenzaldehyde + Acetyl-CoA  (cytosol)
   Genes: PP_3358

9. Vanillin NAD oxidoreductase  34dhbald
   3,4-dihydroxybenzaldehyde + H2O + NAD+ => 3,4-Dihydroxybenzoate + 2 H+ + NADH  (cytosol)
   Genes: PP_3357

10. Protocatechuate 3 4 dioxygenase, EC 1.13.11.3
   3,4-Dihydroxybenzoate + O2 => Cis,cis-Butadiene-1,2,4-tricarboxylate + 2 H+  (cytosol)
   Genes: PP_4655 and PP_4656

11. 3 carboxy cis cis muconate cycloisomerase, EC 5.5.1.2
   Cis,cis-Butadiene-1,2,4-tricarboxylate + H+ => 4-Carboxymuconolactone  (cytosol)
   Genes: PP_1379

12. 4-CARBOXYMUCONOLACTONE-DECARBOXYLASE-RXN, EC 4.1.1.44
   4-Carboxymuconolactone + H+ => 5-Oxo-4,5-dihydrofuran-2-acetate + CO2  (cytosol)
   Genes: PP_1381 or PP_3648

13. Dehydroshikimate dehydratase, EC 4.2.1.118
   3-Dehydroshikimate => 3,4-Dihydroxybenzoate + H2O  (cytosol)
   Genes: PP_2554

14. Feruloyl coenzyme A synthetase  AMP forming, EC 6.2.1.12, 6.2.1.34
   ATP C10H12N5O13P3 + CoA + Ferulate => AMP C10H12N5O7P + Feruloyl-CoA + Diphosphate  (cytosol)
   Genes: PP_3356

15. Enoyl coa hydratasealdolase, EC 4.1.2.41
   Feruloyl-CoA + H2O => Acetyl-CoA + Vanillin  (cytosol)
   Genes: PP_3358

16. VanillinNAD oxidoreductase, EC 1.2.1.67
   H2O + NAD+ + Vanillin => 2 H+ + NADH + Vanillate  (cytosol)
   Genes: PP_3357

17. Vanillateoxygen oxidoreductase  demethylating, EC 1.14.13.82
   H+ + O2 + NADH + Vanillate => 3,4-Dihydroxybenzoate + Formaldehyde + H2O + NAD+  (cytosol)
   Genes: PP_3736 and PP_3737

18. 4-Coumarate:Coa Ligase (AMP-Forming), EC 6.2.1.12
   Trans 4 Hydroxycinnamate C9H7O3 + ATP C10H12N5O13P3 + CoA => P coumaroyl CoA C30H38N7O18P3S1 + AMP C10H12N5O7P + Diphosphate  (cytosol)
   Genes: PP_3356

19. Enoyl CoA hydratasealdolase
   P coumaroyl CoA C30H38N7O18P3S1 + H2O => 4-Hydroxybenzaldehyde + Acetyl-CoA  (cytosol)
   Genes: PP_3358

20. 4 hydroxybenzoate NADPHoxygen oxidoreductase  3 hydroxylating, EC 1.14.13.2, 1.14.13.33
   4-Hydroxybenzoate + H+ + O2 + NADPH => 3,4-Dihydroxybenzoate + H2O + NADP+  (cytosol)
   Genes: PP_3537

Genes: PP_3164, pWW0_099, PP_3358, PP_3356, PP_3166, PP_3713, PP_2554, PP_3715, PP_1379, PP_3714, PP_1380, PP_4655, PP_4656, PP_3357, PP_3736, PP_3737, PP_3951, PP_3952, PP_1381, PP_3648, PP_3537